One subsystem of HOP92 (SysBioChalmers/EnzymeConstrained_humanModels), a genome-scale metabolic model of Homo sapiens: 49 reactions and 17 genes.

1. HMR_0709, EC 3.1.2.2, 3.1.2.22
   H2O + palmitoyl-CoA => CoA + H+ + palmitate  (peroxisome)
   Genes: ACOT7 or ACOT2 or PPT1 or ACOT1 or PPT2 or EGFL8
   Evidence: PMID 10092594, 6151837

2. HMR_2172, EC 3.1.2.14, 3.1.2.21
   dodecanoyl-[ACP] + H2O => [ACP] + H+ + lauric acid  (cytosol)
   Genes: FASN

3. HMR_2150, EC 2.3.1.85
   [ACP] + acetyl-CoA => acetyl-[ACP] + CoA  (cytosol)
   Genes: FASN
   Evidence: PMID 11750882, 4452359, 6137188, 7567999, 7834997, 8962082

4. HMR_2151, EC 2.3.1.85, 2.3.1.39
   [ACP] + malonyl-CoA => CoA + malonyl-[ACP]  (cytosol)
   Genes: MCAT or FASN
   Evidence: PMID 11750882, 12882974, 4452359, 6137188, 7567999, 7834997, 8962082

5. 3-Oxoacyl-Acp Synthase, Mitochondrial Polyunsaturated Fatty Acid Biosynthesis, EC 2.3.1.85
   H+ + hexadecanoyl-[ACP] + malonyl-[ACP] => [ACP] + CO2 + 3-Oxostearoyl-ACP  (cytosol)
   Genes: OXSM
   Evidence: PMID 11750882, 4452359, 6137188, 7567999, 7834997, 8962082

6. Fatty Acid Synthase Polyunsaturated Fatty Acid Biosynthesis, EC 2.3.1.85
   H+ + NADPH + 3-Oxostearoyl-ACP => NADP+ + 3-Hydroxystearoyl-ACP  (cytosol)
   Genes: FASN
   Evidence: PMID 11750882, 4452359, 6137188, 7567999, 7834997, 8962082

7. Fatty Acid Synthase Polyunsaturated Fatty Acid Biosynthesis, EC 2.3.1.85
   3-Hydroxystearoyl-ACP => H2O + (2E)-Octadecenoyl-ACP  (cytosol)
   Genes: FASN
   Evidence: PMID 7567999

8. Fatty Acid Synthase Polyunsaturated Fatty Acid Biosynthesis, EC 2.3.1.85
   H+ + NADPH + (2E)-Octadecenoyl-ACP => NADP+ + Stearoyl-ACP  (cytosol)
   Genes: FASN
   Evidence: PMID 7567999

9. HMR_2177, EC 3.1.2.14, 2.3.1.85
   H2O + tetradecanoyl-[ACP] => [ACP] + H+ + myristic acid  (cytosol)
   Genes: FASN

10. HMR_2182, EC 3.1.2.14, 2.3.1.85
   H2O + hexadecanoyl-[ACP] => [ACP] + H+ + palmitate  (cytosol)
   Genes: FASN
   Evidence: PMID 7567999

11. HMR_2248, EC 3.1.2.14, 2.3.1.85
   H2O + tridecanoyl-[ACP] => [ACP] + H+ + tridecylic acid  (cytosol)
   Genes: FASN

12. HMR_2253, EC 3.1.2.14, 2.3.1.85
   H2O + pentadecanoyl-[ACP] => [ACP] + H+ + pentadecylic acid  (cytosol)
   Genes: FASN

13. HMR_2258, EC 3.1.2.14, 2.3.1.85
   H2O + heptadecanoyl-[ACP] => [ACP] + H+ + margaric acid  (cytosol)
   Genes: FASN

14. Palmitoyl Coenzyme A Desaturase (N-C16:0CoA -> N-C16:1CoA), EC 1.14.19.1
   H+ + NADH + O2 + palmitoyl-CoA => 2 H2O + NAD+ + palmitoleoyl-CoA  (cytosol)
   Genes: SCD
   Evidence: PMID 14967823

15. RE3241, EC 2.3.1.16
   H+ + malonyl-CoA + palmitoleoyl-CoA => CO2 + CoA + 3-Oxo-Cis-9-Octadecenoyl Coenzyme A  (cytosol)
   Genes: ELOVL5 or ELOVL4 or ELOVL6
   Evidence: PMID 10970790

16. Fatty Acyl Coenzyme A Desaturase (N-C18:2CoA -> N-C18:3CoA), EC 1.14.19.1
   H+ + linolenoyl-CoA + NADH + O2 => (6Z,9Z,12Z,15Z)-octadecatetraenoyl-CoA + 2 H2O + NAD+  (cytosol)
   Genes: FADS2

17. Fatty-Acyl Coenzyme A Elongation (N-C20:4CoA), EC 2.3.1.86
   (6Z,9Z,12Z,15Z)-octadecatetraenoyl-CoA + 5 H+ + malonyl-CoA + 4 NADPH + O2 => (8Z,11Z,14Z,17Z)-eicosatetraenoyl-CoA + CO2 + CoA + 3 H2O + 4 NADP+  (cytosol)
   Genes: ELOVL5 or ELOVL4 or ELOVL6
   Evidence: PMID 11138005, 15189125

18. Fatty Acyl Coenzyme A Desaturase (N-C20:4CoA -> N-C20:5CoA), EC 1.14.19.1
   (8Z,11Z,14Z,17Z)-eicosatetraenoyl-CoA + H+ + NADH + O2 => (5Z,8Z,11Z,14Z,17Z)-eicosapentaenoyl-CoA + 2 H2O + NAD+  (cytosol)
   Genes: FADS1

19. Fatty-Acyl Coenzyme A Elongation (N-C20:5CoA), EC 2.3.1.86
   (5Z,8Z,11Z,14Z,17Z)-eicosapentaenoyl-CoA + 5 H+ + malonyl-CoA + 4 NADPH + O2 => (7Z,10Z,13Z,16Z,19Z)-docosapentaenoyl-CoA + CO2 + CoA + 3 H2O + 4 NADP+  (cytosol)
   Genes: ELOVL5 or ELOVL4 or ELOVL6
   Evidence: PMID 11138005, 15189125

20. Stearoyl Coenzyme A Desaturase (N-C18:0CoA -> N-C18:1CoA), EC 1.14.19.1
   H+ + NADH + O2 + stearoyl-CoA => 2 H2O + NAD+ + oleoyl-CoA  (cytosol)
   Genes: SCD
   Evidence: PMID 14967823

21. Fatty Acyl Coenzyme A Desaturase (N-C18:1CoA -> N-C18:2CoA), EC 1.14.99.25
   H+ + NADH + O2 + oleoyl-CoA => (6Z,9Z)-octadecadienoyl-CoA + 2 H2O + NAD+  (cytosol)
   Genes: FADS2

22. Stearoyl Coenzyme A Desaturase (N-C18:0CoA -> N-C18:1CoA), EC 1.14.19.1
   H+ + NADH + O2 + stearoyl-CoA => 2 H2O + NAD+ + 11-Octadecenoyl Coenzyme A  (cytosol)
   Genes: SCD
   Evidence: PMID 14967823

23. Fatty Acyl Coenzyme A Desaturase (N-C18:1CoA -> N-C18:2CoA), EC 1.14.19.1
   H+ + NADH + O2 + 11-Octadecenoyl Coenzyme A => (6Z,9Z)-octadecadienoyl-CoA + 2 H2O + NAD+  (cytosol)
   Genes: FADS2

24. Stearoyl Coenzyme A Desaturase (N-C18:0CoA -> N-C18:1CoA), EC 1.14.19.1
   H+ + NADH + O2 + stearoyl-CoA => (2E)-octadecenoyl-CoA + 2 H2O + NAD+  (cytosol)
   Genes: SCD
   Evidence: PMID 14967823

25. Fatty Acyl Coenzyme A Desaturase (N-C18:1CoA -> N-C18:2CoA), EC 1.14.99.25
   (2E)-octadecenoyl-CoA + H+ + NADH + O2 => (6Z,9Z)-octadecadienoyl-CoA + 2 H2O + NAD+  (cytosol)
   Genes: FADS2

26. Fatty Acyl Coenzyme A Desaturase (N-C18:2CoA -> N-C18:3CoA), EC 1.14.99.25
   H+ + linoleoyl-CoA + NADH + O2 => gamma-linolenoyl-CoA + 2 H2O + NAD+  (cytosol)
   Genes: FADS2 or FADS1

27. Fatty-Acyl Coenzyme A Elongation (N-C18:3CoA), EC 2.3.1.86
   gamma-linolenoyl-CoA + 5 H+ + malonyl-CoA + 4 NADPH + O2 => CO2 + CoA + dihomo-gamma-linolenoyl-CoA + 3 H2O + 4 NADP+  (cytosol)
   Genes: ELOVL5 or ELOVL4 or ELOVL6
   Evidence: PMID 11138005, 15189125

28. Fatty Acyl Coenzyme A Desaturase (N-C20:3CoA -> N-C20:4CoA), EC 1.14.19.1
   dihomo-gamma-linolenoyl-CoA + H+ + NADH + O2 => arachidonyl-CoA + 2 H2O + NAD+  (cytosol)
   Genes: FADS1

29. Fatty-Acyl Coenzyme A Elongation (N-C20:4CoA), EC 2.3.1.86
   arachidonyl-CoA + 5 H+ + malonyl-CoA + 4 NADPH + O2 => (7Z,10Z,13Z,16Z)-docosatetraenoyl-CoA + CO2 + CoA + 3 H2O + 4 NADP+  (cytosol)
   Genes: ELOVL5 or ELOVL4 or ELOVL6
   Evidence: PMID 11138005, 15189125

30. Fatty Acyl Coenzyme A Synthase (N-C8:0CoA), Lumped Reaction, EC 2.3.1.86
   acetyl-CoA + 9 H+ + 3 malonyl-CoA + 6 NADPH => 3 CO2 + 3 CoA + 3 H2O + 6 NADP+ + octanoyl-CoA  (cytosol)
   Genes: FASN
   Evidence: PMID 11756679, 15507492, 2669958

31. (3R)-3-Hydroxytetradecanoyl-[Acyl-Carrier-Protein]:NADP+ Oxidoreductase Fatty Acid Biosynthesis, EC 2.3.1.85
   HMA + NADP+ => 3-oxotetradecanoyl-[ACP] + H+ + NADPH  (cytosol)
   Genes: FASN
   Evidence: PMID 11750882, 4452359, 6137188, 7567999, 7834997, 8962082

32. RE0569
   H+ + malonyl-CoA + eicosanoyl-CoA => CO2 + CoA + 3-oxodocosanoyl-CoA  (extracellular)
   Genes: LOXL2
   Evidence: PMID 10479480

33. RE3241, EC 2.3.1.16
   H+ + malonyl-CoA + palmitoleoyl-CoA => CO2 + CoA + 3-Oxo-Cis-9-Octadecenoyl Coenzyme A  (endoplasmic reticulum)
   Genes: ELOVL5 or ELOVL1 or ELOVL6
   Evidence: PMID 10970790

34. RE3242, EC 4.2.1.17
   H+ + NADPH + 3-Oxo-Cis-9-Octadecenoyl Coenzyme A <=> NADP+ + 3(S)-Hydroxy-Cis-9-Octadecenoyl Coenzyme A  (endoplasmic reticulum)
   Genes: ELOVL1
   Evidence: PMID 10970790

35. RE3243, EC 4.2.1.17
   3(S)-Hydroxy-Cis-9-Octadecenoyl Coenzyme A <=> H2O + Trans,Cis-2,9-Octadecadienoyl Coenzyme A  (endoplasmic reticulum)
   Genes: ELOVL1
   Evidence: PMID 10970790, 11567032, 2114179

36. RE3244
   H+ + NADPH + Trans,Cis-2,9-Octadecadienoyl Coenzyme A <=> NADP+ + oleoyl-CoA  (endoplasmic reticulum)
   Genes: ELOVL1
   Evidence: PMID 10970790

37. RE3224
   H+ + malonyl-CoA + oleoyl-CoA => CO2 + CoA + 3-oxo-11-cis-eicosenoyl-CoA  (endoplasmic reticulum)
   Genes: ELOVL5 or ELOVL1 or ELOVL6
   Evidence: PMID 10970790

38. RE3227
   H+ + NADPH + 3-oxo-11-cis-eicosenoyl-CoA <=> NADP+ + 3(S)-hydroxy-11-cis-eicosenoyl-CoA  (endoplasmic reticulum)
   Genes: ELOVL1
   Evidence: PMID 10970790

39. RE3228
   3(S)-hydroxy-11-cis-eicosenoyl-CoA <=> H2O + trans,cis-2,11-eicosadienoyl-CoA  (endoplasmic reticulum)
   Genes: ELOVL1
   Evidence: PMID 10970790

40. RE3229
   H+ + NADPH + trans,cis-2,11-eicosadienoyl-CoA <=> (11Z)-eicosenoyl-CoA + NADP+  (endoplasmic reticulum)
   Genes: ELOVL1
   Evidence: PMID 10970790

41. RE3225
   (11Z)-eicosenoyl-CoA + H+ + malonyl-CoA => CO2 + CoA + 3-oxo-13cis-docosenoyl-CoA  (endoplasmic reticulum)
   Genes: ELOVL5 or ELOVL1 or ELOVL6
   Evidence: PMID 10970790

42. RE3230
   H+ + NADPH + 3-oxo-13cis-docosenoyl-CoA <=> NADP+ + 3(S)-hydroxy-13-cis-docosenoyl-CoA  (endoplasmic reticulum)
   Genes: ELOVL1
   Evidence: PMID 10970790

43. RE3231
   3(S)-hydroxy-13-cis-docosenoyl-CoA <=> H2O + trans,cis-2,13-docosadienoyl-CoA  (endoplasmic reticulum)
   Genes: ELOVL1
   Evidence: PMID 10970790

44. RE3232
   H+ + NADPH + trans,cis-2,13-docosadienoyl-CoA <=> (13Z)-docosenoyl-CoA + NADP+  (endoplasmic reticulum)
   Genes: ELOVL1
   Evidence: PMID 10970790

45. RE3226
   (13Z)-docosenoyl-CoA + H+ + malonyl-CoA => CO2 + CoA + 3-oxo-cis-15-tetracosaenoyl-CoA  (endoplasmic reticulum)
   Genes: ELOVL5 or ELOVL1 or ELOVL6
   Evidence: PMID 10970790

46. RE3234, EC 1.1.1.35
   H+ + NADPH + 3-oxo-cis-15-tetracosaenoyl-CoA <=> NADP+ + 3(S)-hydroxy-cis-15-tetracosaenoyl-CoA  (endoplasmic reticulum)
   Genes: ELOVL1
   Evidence: PMID 10970790

47. RE3235, EC 1.1.1.35
   3(S)-hydroxy-cis-15-tetracosaenoyl-CoA <=> H2O + trans,cis-2,15-tetracosadienoyl-CoA  (endoplasmic reticulum)
   Genes: ELOVL1
   Evidence: PMID 10970790

48. RE3236
   H+ + NADPH + trans,cis-2,15-tetracosadienoyl-CoA <=> (15Z)-tetracosenoyl-CoA + NADP+  (endoplasmic reticulum)
   Genes: ELOVL1
   Evidence: PMID 10970790

49. Desaturation of Myristic Acid to 9-Tetradecenoic Acid, EC 1.14.19.1
   H+ + myristoyl-CoA + NADH + O2 => 2 H2O + NAD+ + Tetradecenoyl Coenzyme A (N-C14:1)  (cytosol)
   Genes: FADS2

Subsystem: Fatty acid biosynthesis